# Proline Metabolism (PW394439)

Organism: Serratia liquefaciens ATCC 27592
Category: Metabolic
Propagated by homology from PW000794

## Description
The creation of L-proline in E. coli starts with L-glutamic acid being phosphorylated through an ATP driven glutamate 5-kinase resulting in a L-glutamic acid 5-phosphate. This compound is then reduced through an NADPH driven gamma glutamyl phosphate reductase resulting in the release of a phosphate, an NADP and a L-glutamic gamma-semialdehyde. L-glutamic gamma-semialdehyde is dehydrated spontaneously, resulting in a release of water,hydrogen ion and 1-Pyrroline-5-carboxylic acid. The latter compound is reduced by an NADPH driven pyrroline-5-carboxylate reductase which is then reduced to L-proline. L-proline works as a repressor of the pyrroline-5-carboxylate reductase enzyme and glutamate 5-kinase. Three genetic loci, proA, proB and proC control the biosynthesis of L-proline in E. coli.The pathway begins with a reaction that is catalyzed by γ-glutamyl kinase, which is encoded by proB. Next, NADPH-dependent reduction of γ-glutamyl phosphate to glutamate-5-semialdehyde, occurs through catalyzation by glutamate-5-semialdehyde dehydrogenase, encoded by proA. Following this, both enzymes join together in a multimeric bi-functional enzyme complex called γ-glutamyl kinase-GP-reductase multienzyme complex. This formation is thought to protect the highly labile glutamyl phosphate from the antagonistic nucleophilic and aqueous environment found in the cell. Finally, NADPH-dependent pyrroline-5-carboxylate reductase encoded by proC catalyzes the reduction of pyrroline 5-carboxylate into L-proline. Proline is metabolized in E. coli by returning to the form of L-glutamate, which is then degraded to α-ketoglutarate,which serves as an intermediary of the TCA cycle. Interestingly enough, L-glutamate, the obligate intermediate of the proline degradation pathway, is not able to serve as an outright source of carbon and energy for E. coli, because the rate at which glutamate transport supplies exogenous glutamate is not adequate. The process by which proline is turned into L-glutamate starts with L-proline interacting with ubiquinone through a bifunctional protein putA resulting in an ubiquinol, a hydrogen ion and a 1-pyrroline-5-carboxylic acid. The latter compound is then hydrated spontaneously resulting in a L-glutamic gamma-semialdehyde. This compound is then processed by interacting with water through an NAD driven bifunctional protein putA resulting in a hydrogen ion, NADH and L-glutamic acid.